One subsystem of mbry_drift_model_from_modelseed (xinlia/BuildGEM), a genome-scale metabolic model of Methylocystis bryophila: 11 reactions and 14 genes.
The model file names no subsystems; reactions are grouped by the subsystem or pathway that their identifiers have in BiGG, VMH, KEGG or MetaCyc, so a group may be only a fragment of its pathway.

- ATP + D-Ribose → ADP + H+ + ribose-5-phosphate in the cytosol. ATP:D-ribose 5-phosphotransferase (EC 2.7.1.15), encoded by BDV37876.1.
- ribose-5-phosphate ⇌ D-Ribulose5-phosphate in the cytosol. D-ribose-5-phosphate aldose-ketose-isomerase (EC 5.3.1.6), encoded by BDV38108.1.
- D-Ribulose5-phosphate ⇌ D-Xylulose5-phosphate in the cytosol. D-Ribulose-5-phosphate 3-epimerase (EC 5.1.3.1), encoded by BDV37113.1.
- Phosphate + D-Xylulose5-phosphate → H2O + Glyceraldehyde3-phosphate + Acetylphosphate in the cytosol. D-Xylulose 5-phosphate D-glyceraldehyde-3-phosphate-lyase (adding phosphate; acetyl-phosphate-forming) (EC 4.1.2.22, 4.1.2.9), encoded by BDV38909.1.
- Glyceraldehyde3-phosphate + Sedoheptulose7-phosphate ⇌ D-fructose-6-phosphate + D-Erythrose4-phosphate in the cytosol. sedoheptulose-7-phosphate:D-glyceraldehyde-3-phosphate glyceronetransferase (EC 2.2.1.2), encoded by BDV36887.1.
- Glyceraldehyde3-phosphate + Sedoheptulose7-phosphate ⇌ ribose-5-phosphate + D-Xylulose5-phosphate in the cytosol. Sedoheptulose-7-phosphate:D-glyceraldehyde-3-phosphate glycolaldehyde transferase (EC 2.2.1.1), encoded by BDV39560.1 or BDV39559.1 or BDV36888.1 or BDV40121.1.
- ATP + ribose-5-phosphate ⇌ AMP + H+ + PRPP in the cytosol. ATP:D-ribose-5-phosphate diphosphotransferase (EC 2.7.6.1), encoded by BDV40586.1 or BDV40177.1.
- ATP + Glycerate → ADP + H+ + 2-Phospho-D-glycerate in the cytosol. ATP:(R)-glycerate 2-phosphotransferase (EC 2.7.1.-, 2.7.1.165, 2.7.1.31), encoded by BDV38476.1.
- H2O + 6-phospho-D-glucono-1-5-lactone → H+ + 6-Phospho-D-gluconate in the cytosol. 6-Phospho-D-glucono-1,5-lactone lactonohydrolase (EC 3.1.1.31), encoded by BDV36883.1.
- NADP + 6-Phospho-D-gluconate → NADPH + CO2 + D-Ribulose5-phosphate in the cytosol. 6-Phospho-D-gluconate:NADP+ 2-oxidoreductase (decarboxylating) (EC 1.1.1.351, 1.1.1.44), encoded by BDV36886.1.
- ADP + H+ + deoxyribose-5-phosphate ⇌ ATP + Thyminose in the cytosol. Deoxyribokinase (EC 2.7.1.15), encoded by BDV37876.1.

Subsystem: Pentose phosphate pathway